One subsystem of SRR9205930.asm1 (Gibbons-Lab/2021_microbiome_course_data), a genome-scale metabolic model of an organism or community that the file does not name: 26 reactions and 21 genes.
The model file names no subsystems; reactions are grouped by the subsystem or pathway that their identifiers have in BiGG, VMH, KEGG or MetaCyc, so a group may be only a fragment of its pathway.

1. 4-aminobutyrate transaminase, EC 2.6.1.19
   4-Aminobutanoate + 2-Oxoglutarate -> L-Glutamate + Succinic semialdehyde  (cytosol)
   Genes: k141_41_131

2. Acetylornithine transaminase, EC 2.6.1.11
   N2-Acetyl-L-ornithine + 2-Oxoglutarate <-> N-Acetyl-L-glutamate 5-semialdehyde + L-Glutamate  (cytosol)
   Genes: k141_41_131 or k141_52_62

3. N-acetyl-g-glutamyl-phosphate reductase, EC 1.2.1.38
   N-Acetyl-L-glutamate 5-semialdehyde + NADP+ + Phosphate <-> N-Acetyl-L-glutamyl 5-phosphate + H+ + NADPH  (cytosol)
   Genes: k141_41_159

4. Glutamate 5-kinase, EC 2.7.2.11
   ATP + L-Glutamate -> ADP + L-Glutamate 5-phosphate  (cytosol)
   Genes: k141_8_63 or k141_8_64

5. Glutamate-5-semialdehyde dehydrogenase, EC 1.2.1.41
   L-Glutamate 5-phosphate + H+ + NADPH -> L-Glutamate 5-semialdehyde + NADP+ + Phosphate  (cytosol)
   Genes: k141_8_63

6. L-glutamate 5-semialdehyde dehydratase (spontaneous)
   L-Glutamate 5-semialdehyde -> 1-Pyrroline-5-carboxylate + H2O + H+  (cytosol)
   Genes: none (spontaneous)

7. Pyrroline-5-carboxylate reductase, EC 1.5.1.2
   1-Pyrroline-5-carboxylate + 2 H+ + NADPH -> NADP+ + L-Proline  (cytosol)
   Genes: k141_60_166

8. Ornithine cyclodeaminase, EC 4.3.1.12
   Ornithine <-> Ammonium + L-Proline  (cytosol)
   Genes: k141_41_151

9. Pyrroline-5-carboxylate reductase(nadh), EC 1.5.1.2, 1.5.99.8
   1-Pyrroline-5-carboxylate + 2 H+ + NADH -> NAD+ + L-Proline  (cytosol)
   Genes: k141_60_166

10. Ornithine transaminase, EC 2.6.1.13
   2-Oxoglutarate + Ornithine <-> L-Glutamate 5-semialdehyde + L-Glutamate  (cytosol)
   Genes: k141_41_131 or k141_52_62

11. Glutamate 5 semialdehyde dehydrogenase, EC 1.2.1.41
   L-Glutamate 5-phosphate + H+ + NADH -> L-Glutamate 5-semialdehyde + NAD+ + Phosphate  (cytosol)
   Genes: k141_8_63

12. Acetylglutamate kinase, EC 2.7.2.8
   N-Acetyl-L-glutamate + ATP -> N-Acetyl-L-glutamyl 5-phosphate + ADP  (cytosol)
   Genes: k141_41_129

13. Acetylornithine deacetylase, EC 3.5.1.14, 3.5.1.16
   N2-Acetyl-L-ornithine + H2O -> Acetate + Ornithine  (cytosol)
   Genes: k141_24_48

14. Ornithine carbamoyltransferase, EC 2.1.3.3
   Carbamoyl phosphate + Ornithine <-> L-Citrulline + H+ + Phosphate  (cytosol)
   Genes: k141_21_36 or k141_41_130

15. Argininosuccinate synthase, EC 6.3.4.5
   L-Aspartate + ATP + L-Citrulline -> AMP + N(omega)-(L-Arginino)succinate + H+ + Diphosphate  (cytosol)
   Genes: k141_41_127 or k141_41_160

16. Argininosuccinate lyase, EC 4.3.2.1
   N(omega)-(L-Arginino)succinate <-> L-Arginine + Fumarate  (cytosol)
   Genes: k141_41_127

17. Arginine decarboxylase, EC 4.1.1.19
   L-Arginine + H+ -> Agmatine + CO2  (cytosol)
   Genes: k141_60_70

18. Agmatinase, EC 3.5.3.11
   Agmatine + H2O -> Putrescine + Urea  (cytosol)
   Genes: k141_21_181

19. Putrescine Transaminase, EC 2.6.1.29, 2.6.1.82
   2-Oxoglutarate + Putrescine -> 4-Aminobutanal + L-Glutamate  (cytosol)
   Genes: k141_52_62

20. Arginine racemase
   L-Arginine <-> D-Arginine  (cytosol)
   Genes: k141_63_40

21. Ornithine Decarboxylase, EC 4.1.1.17
   H+ + Ornithine -> CO2 + Putrescine  (cytosol)
   Genes: k141_60_70

22. Aminopeptidase (pro-gly)
   H2O + L-Prolinylglycine -> Glycine + L-Proline  (cytosol)
   Genes: k141_62_13

23. Carbamoyl-phosphate synthase (glutamine-hydrolysing), EC 6.3.5.5
   2 ATP + L-Glutamine + H2O + Bicarbonate -> 2 ADP + Carbamoyl phosphate + L-Glutamate + 2 H+ + Phosphate  (cytosol)
   Genes: k141_21_36 or k141_21_43 or k141_21_44 or (k141_21_43 and k141_21_44)

24. L hydroxyproline reductase  NADP, EC 1.5.1.12, 1.5.1.2
   L 1 Pyrroline 3 hydroxy 5 carboxylate + 2 H+ + NADPH <-> Trans 4 Hydroxy L proline + NADP+  (cytosol)

25. L-1-pyrroline-3-hydroxy-5-carboxylate dehydrogenase, EC 1.2.1.88, 1.5.1.12
   L 1 Pyrroline 3 hydroxy 5 carboxylate + 2 H2O + NAD+ -> L erythro 4 Hydroxyglutamate + H+ + NADH  (cytosol)

26. L erythro 4 Hydroxyglutamate2 oxoglutarate aminotransferase, EC 2.6.1.23
   2-Oxoglutarate + L erythro 4 Hydroxyglutamate -> 4 Hydroxy 2 oxoglutarate + L-Glutamate  (cytosol)
   Genes: k141_21_157 or k141_33_24

Subsystem: Arginine and proline metabolism